AGORA2 Ruminococcaceae nov ERR1022448: Glycine, serine, alanine, and threonine metabolism
Organism: Ruminococcaceae nov ERR1022448
11 reactions and 10 genes.

1. aspartate kinase, irreversible (ASPKi)
   L-aspartate + ATP -> 4-Phospho-L-aspartate + ADP  (cytosol)
   Genes: ERR1022448.contigs.RAST.CDS.788

2. aspartate-semialdehyde dehydrogenase (ASAD), EC 1.2.1.11
   L-Aspartate 4-semialdehyde + NADP+ + phosphate <-> 4-Phospho-L-aspartate + H+ + NADPH  (cytosol)
   Genes: ERR1022448.contigs.RAST.CDS.1758

3. Glycine Hydroxymethyltransferase, Reversible (GHMT2r), EC 2.1.2.1
   L-serine + 5,6,7,8-Tetrahydrofolate <-> Glycine + H2O + 5,10-Methylenetetrahydrofolate  (cytosol)
   Genes: ERR1022448.contigs.RAST.CDS.1653

4. homoserine dehydrogenase (NADH) (HSDx), EC 1.1.1.3
   L-homoserine + NAD+ <-> L-Aspartate 4-semialdehyde + H+ + NADH  (cytosol)
   Genes: ERR1022448.contigs.RAST.CDS.934

5. homoserine dehydrogenase (NADPH) (HSDy), EC 1.1.1.3
   L-homoserine + NADP+ <-> L-Aspartate 4-semialdehyde + H+ + NADPH  (cytosol)
   Genes: ERR1022448.contigs.RAST.CDS.934

6. homoserine kinase (HSK), EC 2.7.1.39
   ATP + L-homoserine -> ADP + H+ + O-phosphonato-L-homoserine(2-)  (cytosol)
   Genes: ERR1022448.contigs.RAST.CDS.1717

7. Threonine Synthase (THRS), EC 4.2.3.1
   H2O + O-phosphonato-L-homoserine(2-) -> phosphate + L-threonine  (cytosol)
   Genes: ERR1022448.contigs.RAST.CDS.2389

8. Threonine dehydrogenase (THRD2)
   H2O + NAD+ + L-threonine -> Acetate + Glycine + 2 H+ + NADH  (cytosol)

9. L-Threonine Deaminase (THRD_L), EC 4.3.1.19
   L-threonine -> 2-Oxobutanoate + Ammonium  (cytosol)
   Genes: ERR1022448.contigs.RAST.CDS.495

10. 3-Phospho-D-glycerateNAD+ 2-oxidoreductase (PGCDr), EC 1.1.1.95
   3-Phospho-D-glycerate + NAD+ <-> 3-phosphonatooxypyruvate(3-) + H+ + NADH  (cytosol)
   Genes: ERR1022448.contigs.RAST.CDS.607 or ERR1022448.contigs.RAST.CDS.2515

11. Phosphoserine Transaminase (PSERT), EC 2.6.1.52
   3-phosphonatooxypyruvate(3-) + L-glutamate -> 2-Oxoglutarate + O-Phospho-L-serine  (cytosol)
   Genes: ERR1022448.contigs.RAST.CDS.493

Genes: ERR1022448.contigs.RAST.CDS.1758, ERR1022448.contigs.RAST.CDS.788, ERR1022448.contigs.RAST.CDS.1653, ERR1022448.contigs.RAST.CDS.934, ERR1022448.contigs.RAST.CDS.1717, ERR1022448.contigs.RAST.CDS.607, ERR1022448.contigs.RAST.CDS.2515, ERR1022448.contigs.RAST.CDS.493, ERR1022448.contigs.RAST.CDS.495, ERR1022448.contigs.RAST.CDS.2389